One subsystem of Model Exported from COBRA Toolbox (emilpaulitz/PCM), a genome-scale metabolic model of an organism or community that the file does not name: 5 reactions and 5 genes.

1. ATP sulfurylase, EC 2.7.7.4
   Adenosine 5-triphosphate + H+, proton + Sulfate -> Diphosphate, Pyrophosphate + Adenosine 5-phosphosulfate  (chloroplast)
   Genes: ATBay_0_3G32170

2. ATP:adenylylsulfate 3'-phosphotransferase
   Adenosine 5-triphosphate + 3 H+, proton + Adenosine 5-phosphosulfate -> Adenosine 5-diphosphate + 3'-Phosphoadenylyl sulfate  (chloroplast)
   Genes: ATBay_0_2G15650
   Note: Imported from aragem model, gpr from Uniprot

3. ATP sulfurylase, EC 2.7.7.4
   Adenosine 5-triphosphate + H+, proton + Sulfate -> Diphosphate, Pyrophosphate + Adenosine 5-phosphosulfate  (chloroplast)
   Genes: ATBay_0_4G21750

4. ATP sulfurylase, EC 2.7.7.4
   Adenosine 5-triphosphate + H+, proton + Sulfate -> Diphosphate, Pyrophosphate + Adenosine 5-phosphosulfate  (chloroplast)
   Genes: ATBay_0_5G42820

5. SO3 reductase, EC 1.8.7.1
   7 H+, proton + Sulfite + 6 Reduced ferredoxin -> 3 H2O, water + 6 Oxidized ferredoxin + Hydrosulfide  (chloroplast)
   Genes: ATBay_0_5G13430

Genes: ATBay_0_3G32170, ATBay_0_4G21750, ATBay_0_5G42820, ATBay_0_2G15650, ATBay_0_5G13430

Subsystem: MetaCyc:assimilatory sulfate reduction IV